# Cationic antimicrobial peptide (CAMP) resistance - Chlamydia trachomatis L2b/LST
KEGG pathway ctrl01503
Organism: Chlamydia trachomatis L2b/LST (Prokaryotes > Bacteria > Chlamydiota > Chlamydia)
Derived from the reference map by orthology, which does not show that the pathway is active here.
Class: Human Diseases > Drug resistance: antimicrobial

Cationic antimicrobial peptides (CAMPs) play an important role in host defense against microbial infection and are key components of the innate immune response. These are found among all classes of life ranging from prokaryotes to humans. In addition to the natural peptides, thousands of synthetic variants have been produced. CAMPs weaken the integrity of the bacterial inner and outer membranes and subsequently kill bacterial cells. On the other hand, bacteria have developed a number of mechanisms against CAMPs. These resistance mechanisms include decreased affinity to CAMPs by substitution of anionic cell surface constituents with cationic molecules; biosynthesis and crosslinking of cell envelope components; external trapping mechanisms that bind or neutralize the CAMPs by direct secretion of proteins, or the release of CAMPs binding molecules from the host cell surface; membrane efflux pumps; and production of peptidases.

[Interactions and regulation (reference wiring, genes placed by orthology)]
* L2BLST_00557 [lpxA] activates KDO2-lipid A.

[Genes]
* L2BLST_00273: N-acetylmuramoyl-l-alanine amidase I [K01448; EC 3.5.1.28]
* L2BLST_00876: serine endoprotease [K04771; EC 3.4.21.107]
* L2BLST_00557: UDP-N-acetylglucosamine acyltransferase [K00677; EC 2.3.1.129]
